GCA_900637515.1 (dienerlab/2026_strain_course): poly(ribitol phosphate) wall teichoic acid biosynthesis II (S. aureus)
Organism: an organism or community that the file does not name
5 reactions and 3 genes.

reaction | equation | compartment | EC | gene rule | PMID
rxn00062_c0: ATP phosphohydrolase (protein-secreting) | H2O + ATP → Phosphate + H+ + ADP | cytosol | 7.1.2.2 | LR134375_1_1586 | -
rxn00292_c0: UDP-N-acetyl-D-glucosamine 2-epimerase | H2O + UDP-N-acetylglucosamine → UDP + N-Acetyl-D-mannosamine | cytosol | 5.1.3.14 | - | -
rxn00297_c0: UDP-N-acetyl-D-glucosamine 2-epimerase | UDP-N-acetylglucosamine ⇌ UDP-N-acetyl-D-mannosamine | cytosol | 5.1.3.14 | LR134375_1_1592 | -
rxn01953_c0: N-acetyl-D-mannosamine N-acetylmannosaminohydrolase | H2O + UDP-N-acetyl-D-mannosamine → UDP + N-Acetyl-D-mannosamine | cytosol | 5.1.3.14 | LR134375_1_1592 | -
rxn08040_c0: UDP-N-acetyl-D-glucosamine:undecaprenyl-phosphate N-acetyl-D-glucosamine phosphotransferase | UDP-N-acetylglucosamine + Undecaprenylphosphate ⇌ UMP + Undecaprenyl diphospho N-acetyl-glucosamine | cytosol | 2.7.8.33 | LR134375_1_1593 | -